Valine, leucine and isoleucine degradation in an organism or community that the file does not name
Subsystem of SRR9206484.asm1 (Gibbons-Lab/2021_microbiome_course_data), a genome-scale metabolic model of an organism or community that the file does not name. It holds 8 reactions and 6 genes.
The model file names no subsystems; reactions are grouped by the subsystem or pathway that their identifiers have in BiGG, VMH, KEGG or MetaCyc, so a group may be only a fragment of its pathway.

- Trans-2-Methylbut-2-enoyl-CoA + H2O => (S)-3-Hydroxy-2-methylbutyryl-CoA in the cytosol. 2 Methylprop 2 enoyl CoA  2 Methylbut 2 enoyl CoA (EC 4.2.1.17), encoded by k141_134_103.
- (S)-3-Hydroxy-2-methylbutyryl-CoA + NAD+ <=> 2-Methyl-3-acetoacetyl-CoA + H+ + NADH in the cytosol. 3 hydroxyacyl CoA dehydrogenase  2 Methylacetoacetyl CoA (EC 1.1.1.178, 1.1.1.35), encoded by k141_125_1 or k141_64_19.
- 2-Methyl-3-acetoacetyl-CoA + CoA => Acetyl-CoA + Propanoyl-CoA in the cytosol. 2-Methylacetyl-CoA thiolase (EC 2.3.1.16, 2.3.1.9), no gene assigned.
- 3-Methylbut-2-enoyl-CoA + ATP + Bicarbonate => 3-Methylglutaconyl-CoA + ADP + H+ + Phosphate in the cytosol. Methylcrotonoyl-CoA carboxylase (EC 6.4.1.4), encoded by k141_62_10.
- 3-Methylglutaconyl-CoA + H2O <=> Hydroxymethylglutaryl CoA in the cytosol. Methylglutaconyl-CoA hydratase (EC 4.2.1.18), no gene assigned.
- 4-Methyl-2-oxopentanoate + CoA + NAD+ <=> CO2 + Isovaleryl-CoA + NADH in the cytosol. 2-oxoisovalerate dehydrogenase (acylating; 4-methyl-2-oxopentaoate) (EC 1.2.1.25), encoded by k141_56_64 or k141_92_76.
- 3-Methyl-2-oxobutanoate + CoA + NAD+ => CO2 + Isobutyryl-CoA + NADH in the cytosol. 2-oxoisovalerate dehydrogenase (acylating; 3-methyl-2-oxobutanoate) (EC 1.2.1.25), encoded by k141_56_64 or k141_92_76.
- (S)-3-Methyl-2-oxopentanoate + CoA + NAD+ => 2-Methylbutanoyl-CoA + CO2 + NADH in the cytosol. 2-oxoisovalerate dehydrogenase (acylating; 3-methyl-2-oxopentanoate) (EC 1.2.1.25), encoded by k141_56_64 or k141_92_76.

Genes: k141_134_103, k141_125_1, k141_64_19, k141_62_10, k141_56_64, k141_92_76